1406431.0 (lanl/friendlyNets): Cysteine and methionine metabolism
Organism: Massilia sp. WF1
18 reactions and 27 genes.
The model file names no subsystems; reactions are grouped by the subsystem or pathway that their identifiers have in BiGG, VMH, KEGG or MetaCyc, so a group may be only a fragment of its pathway.

1. acetyl-CoA:L-serine O-acetyltransferase, EC 2.3.1.30
   Acetyl-CoA + L-Serine → CoA + O-Acetyl-L-serine  (cytosol)
   Genes: WP_047822303.1 or WP_047825773.1

2. O3-acetyl-L-serine:hydrogen-sulfide 2-amino-2-carboxyethyltransferase, EC 2.5.1.47, 2.5.1.65
   H2S + O-Acetyl-L-serine → Acetate + L-Cysteine  (cytosol)
   Genes: WP_047823353.1 or WP_047821404.1

3. O3-Acetyl-L-serine acetate-lyase (adding hydrogen sulfide), EC 2.5.1.47, 2.5.1.48
   H2S2O3 + O-Acetyl-L-serine ⇌ S-sulfocysteine + Acetate + H+  (cytosol)
   Genes: WP_047823353.1

4. L-Cysteine hydrogen-sulfide-lyase (deaminating; pyruvate-forming), EC 4.1.99.1, 4.4.1.1, 4.4.1.28
   H2O + L-Cysteine → NH3 + Pyruvate + H+ + H2S  (cytosol)
   Genes: WP_047823206.1

5. O4-succinyl-L-homoserine:hydrogen sulfide S-(3-amino-3-carboxypropyl)transferase, EC 2.5.1.-, 2.5.1.48
   O-Succinyl-L-homoserine + H2S → Succinate + Homocysteine  (cytosol)
   Genes: WP_047825976.1 or WP_047823878.1

6. O-Succinyl-L-homoserine succinate-lyase (adding cysteine), EC 2.5.1.48, 4.2.99.9
   L-Cysteine + O-Succinyl-L-homoserine ⇌ Succinate + H+ + (2R)-2-azaniumyl-4-{[(2R)-2-azaniumyl-2-carboxylatoethyl]sulfanyl}butanoate  (cytosol)
   Genes: WP_047825976.1 or WP_047823878.1

7. 5-Methyltetrahydropteroyltri-L-glutamate:L-homocysteine S-methyltransferase, EC 2.1.1.14
   Homocysteine + 5-Methyltetrahydropteroyltri-L-glutamate ⇌ L-Methionine + Tetrahydropteroyltri-L-glutamate  (cytosol)
   Genes: WP_052234542.1

8. ATP:L-methionine S-adenosyltransferase, EC 2.5.1.6
   H2O + ATP + L-Methionine → Phosphate + PPi + S-Adenosyl-L-methionine + H+  (cytosol)
   Genes: WP_052234183.1 or WP_267873779.1

9. L-methionine:oxidized-thioredoxin S-oxidoreductase, EC 1.8.4.13, 1.8.4.14
   H2O + L-Methionine + trdox ⇌ L-Methionine S-oxide + trdrd  (cytosol)
   Genes: WP_047821395.1 or WP_052234340.1 or WP_047823539.1

10. O-acetyl-L-homoserine acetate-lyase (L-homocysteine forming)
   O-Acetyl-L-homoserine + H2S2O3 + trdrd → Acetate + H+ + Sulfite + Homocysteine + trdox  (cytosol)
   Genes: WP_047825976.1 or WP_047823878.1

11. 5-Methyltetrahydrofolate:L-homocysteine S-methyltransferase, EC 2.1.1.13
   Homocysteine + 5-Methyltetrahydrofolate ⇌ L-Methionine + Tetrahydrofolate  (cytosol)
   Genes: WP_052233633.1

12. S-Adenosyl-L-homocysteine hydrolase, EC 3.3.1.1
   H2O + S-Adenosyl-homocysteine ⇌ Homocysteine + Adenosine  (cytosol)
   Genes: WP_052234182.1

13. O-acetyl-L-homoserine:hydrogen sulfide S-(3-amino-3-carboxypropyl)transferase, EC 2.5.1.49, 4.2.99.10
   H2S + O-Acetyl-L-homoserine → Acetate + Homocysteine  (cytosol)
   Genes: WP_047825976.1 or WP_047823878.1

14. L-Cysteine:2-oxoglutarate aminotransferase, EC 2.6.1.1, 2.6.1.3
   2-Oxoglutarate + L-Cysteine ⇌ Mercaptopyruvate + L-Glutamate  (cytosol)
   Genes: WP_047824231.1 or WP_047827115.1 or WP_047827085.1 or WP_047826022.1 or WP_047824801.1 or WP_047823661.1 or WP_197416450.1

15. S-Adenosyl-L-homocysteine homocysteinylribohydrolase, EC 3.2.2.9
   H2O + S-Adenosyl-homocysteine ⇌ S-Ribosylhomocysteine + Adenine  (cytosol)
   Genes: WP_052234362.1

16. Methylthioadenosine methylthioribohydrolase, EC 3.2.2.16, 3.2.2.9
   5-Methylthioadenosine + H2O ⇌ Adenine + 5-Methylthio-D-ribose  (cytosol)
   Genes: WP_052234362.1 and WP_052234362.1

17. Acetyl-CoA:L-homoserine O-acetyltransferase, EC 2.3.1.31
   Acetyl-CoA + L-Homoserine → CoA + O-Acetyl-L-homoserine  (cytosol)
   Genes: WP_082439402.1

18. S-Adenosylmethioninamine:putrescine 3-aminopropyltransferase, EC 2.5.1.16
   S-Adenosylmethioninamine + Putrescine → Spermidine + H+ + 5-Methylthioadenosine  (cytosol)
   Genes: WP_047826823.1 or WP_047826480.1 or WP_052234121.1